Pathway: Inositol phosphate metabolism - Paenibacillus sp. SN-8-1
KEGG pathway pasn00562
Organism: Paenibacillus sp. SN-8-1 (Prokaryotes > Bacteria > Bacilli > Caryophanales)
The steps and any description are KEGG's general ones. This genome's genes are matched to them by orthology.
Only part of this genome's gene assignments is listed here.
Class: Metabolism > Carbohydrate metabolism

## Reactions
  Glycerone phosphate => D-Glyceraldehyde 3-phosphate. D-Glyceraldehyde 3-phosphate <=> Glycerone phosphate (R01015, EC 5.3.1.1). Catalysed by triosephosphate isomerase (TIM): tpiA (ACRRNK_01230).
